AGORA2 Enterococcus faecalis D173: Propanoate metabolism
Organism: Enterococcus faecalis D173
4 reactions and 4 genes.

- Acetoacetate + ATP + CoA -> Acetoacetyl-CoA + AMP + Diphosphate in the cytosol. Acetoacetyl Coenzyme A:Acetate Coa-Transferase (EC 6.2.1.16), encoded by WOS_RS05755 and unknown gene.
- 2-Oxobutanoate + CoA -> Formate + Propanoyl-CoA in the cytosol. 2-Oxobutanoate formate lyase (EC 2.3.1.54), encoded by WOS_RS11035.
- phosphate + Propanoyl-CoA -> CoA + Propanoyl phosphate in the cytosol. Phosphate acetyltransferase (EC 2.3.1.8), encoded by WOS_RS07690.
- ADP + Propanoyl phosphate <-> ATP + Propionate in the cytosol. Propionate kinase (EC 2.7.2.1), encoded by WOS_RS12650.

Genes: WOS_RS05755, WOS_RS11035, WOS_RS12650, WOS_RS07690